AGORA2 Cronobacter sakazakii 701: Vitamin B6 metabolism
Organism: Cronobacter sakazakii 701
11 reactions and 11 genes.

1. Erythrose 4-phosphate dehydrogenase, EC 1.2.1.72
   D-Erythrose 4-phosphate + H2O + NAD+ ⇌ 4-Phospho-D-erythronate + 2 H+ + NADH  (cytosol)
   Genes: BN129_RS08685 or (WP_004385647.1 or BN129_RS07480)

2. Erythronate 4-phosphate (4per) dehydrogenase, EC 1.1.1.290
   4-Phospho-D-erythronate + NAD+ ⇌ H+ + NADH + 2-Oxo-3-hydroxy-4-phosphobutanoate  (cytosol)
   Genes: BN129_RS15110

3. O-Phospho-4-hydroxy-L-threonine:2-oxoglutarate aminotransferase, EC 2.6.1.52
   L-glutamate + 2-Oxo-3-hydroxy-4-phosphobutanoate ⇌ 2-Oxoglutarate + O-Phospho-4-hydroxy-L-threonine  (cytosol)
   Genes: BN129_RS07325

4. pyridoxine 5-phosphate synthase, EC 2.6.99.2
   3-Amino-2-oxopropyl phosphate + 1-deoxy-D-xylulose 5-phosphate → 2 H2O + H+ + Pyridoxine 5-phosphate + phosphate  (cytosol)
   Genes: BN129_RS16190 or pdxJ

5. Pyridoxine 5-Phosphate Oxidase, EC 1.4.3.5
   O2 + Pyridoxine 5-phosphate → Hydrogen peroxide + Pyridoxal 5-phosphate  (cytosol)
   Genes: pdxH or BN129_RS09665

6. pyridoxine 5-phosphate oxidase (anaerboic, EC 1.4.3.5
   NAD+ + Pyridoxine 5-phosphate → H+ + NADH + Pyridoxal 5-phosphate  (cytosol)

7. Pyridoxine biosynthesis glutamine amidotransferase, EC 2.4.2.-
   Glyceraldehyde 3-phosphate + L-glutamine + D-ribulose 5-phosphate(2-) → L-glutamate + 3 H2O + H+ + phosphate + Pyridoxal 5-phosphate  (cytosol)

8. Pyridoxamine Kinase, EC 2.7.1.35
   ATP + Pyridoxamine → ADP + H+ + Pyridoxamine 5-phosphate  (cytosol)
   Genes: WP_004386277.1 or BN129_RS01840

9. Pyridoxamine 5-Phosphate Oxidase, EC 1.4.3.5
   H2O + O2 + Pyridoxamine 5-phosphate → Hydrogen peroxide + Ammonium + Pyridoxal 5-phosphate  (cytosol)
   Genes: pdxH or BN129_RS09665

10. Pyridoxal Kinase, EC 2.7.1.35
   ATP + Pyridoxal → ADP + H+ + Pyridoxal 5-phosphate  (cytosol)
   Genes: WP_004386277.1 or BN129_RS01840

11. Pyridoxine Kinase, EC 2.7.1.35
   ATP + Pyridoxine → ADP + H+ + Pyridoxine 5-phosphate  (cytosol)
   Genes: BN129_RS01840 or WP_004386277.1